MetaCyc:L-tryptophan biosynthesis in an organism or community that the file does not name
Subsystem of Model Exported from COBRA Toolbox (emilpaulitz/PCM), a genome-scale metabolic model of an organism or community that the file does not name. It holds 6 reactions and 13 genes.

1. Chorismate pyruvate-lyase (amino-accepting), EC 4.1.3.27
   Glutamine + Chorismate -> Pyruvate + Glutamate + H+, proton + Anthranilate  (chloroplast)
   Genes: (At1g24807 and At2g29690 and At3g55870 and (lcl_NC_035440.2_prot_XP_021977506.1_1913 or lcl_NC_035440.2_prot_XP_021977507.1_1914)) or ((lcl_NC_035440.2_prot_XP_021977506.1_1913 or lcl_NC_035440.2_prot_XP_021977507.1_1914) and At2g29690 and At3g55870 and (lcl_NC_035440.2_prot_XP_021977506.1_1913 or lcl_NC_035440.2_prot_XP_021977507.1_1914)) or (At1g25220 and At2g29690 and At3g55870 and (lcl_NC_035440.2_prot_XP_021977506.1_1913 or lcl_NC_035440.2_prot_XP_021977507.1_1914)) or (At1g24807 and At2g29690 and At5g05730 and (lcl_NC_035440.2_prot_XP_021977506.1_1913 or lcl_NC_035440.2_prot_XP_021977507.1_1914)) or ((lcl_NC_035440.2_prot_XP_021977506.1_1913 or lcl_NC_035440.2_prot_XP_021977507.1_1914) and At2g29690 and At5g05730 and (lcl_NC_035440.2_prot_XP_021977506.1_1913 or lcl_NC_035440.2_prot_XP_021977507.1_1914)) or (At1g25220 and At2g29690 and At5g05730 and (lcl_NC_035440.2_prot_XP_021977506.1_1913 or lcl_NC_035440.2_prot_XP_021977507.1_1914))
   Note: GPR curated from Uniprot stating that this enzyme is aheterotetramer, and a phylogenetic tree from an MSA of allgenes from KEGG associated to this reaction to find out whichof the genes not manually curated in Uniprot is an isoform ofwhich manually curated subunit.

2. (1S,2R)-1-C-(indol-3-yl)glycerol 3-phosphate D-glyceraldehyde-3-phosphate-lyase, EC 4.2.1.20, 4.1.2.8
   Indoleglycerol phosphate <-> 2 H+, proton + Glyceraldehyde 3-phosphate + Indole  (chloroplast)
   Genes: (At3g54640 and lcl_NC_035435.2_prot_XP_022028632.1_2889) or (At3g54640 and lcl_NC_035435.2_prot_XP_022028632.1_2889)

3. N-(5-Phospho-beta-D-ribosyl)anthranilate ketol-isomerase, EC 5.3.1.24
   3 H+, proton + N-(5-Phospho-D-ribosyl)anthranilate -> 1-(2-Carboxyphenylamino)-1-deoxy-D-ribulose 5-phosphate  (chloroplast)
   Genes: LOC110872730

4. 1-(2-Carboxyphenylamino)-1-deoxy-D-ribulose-5-phosphate carboxy-lyase(cyclizing), EC 4.1.1.48
   1-(2-Carboxyphenylamino)-1-deoxy-D-ribulose 5-phosphate -> H2O, water + CO2, carbon dioxide + Indoleglycerol phosphate  (chloroplast)
   Genes: LOC110889709

5. L-serine hydro-lyase (adding indole; L-tryptophan-forming), EC 4.2.1.20
   Serine + Indole -> H2O, water + L-Tryptophan  (chloroplast)
   Genes: (At3g54640 and lcl_NC_035435.2_prot_XP_022028632.1_2889) or (At3g54640 and lcl_NC_035435.2_prot_XP_022028632.1_2889)

6. N-(5-Phospho-D-ribosyl)anthranilate:pyrophosphate phosphoribosyl-transferase, EC 2.4.2.18
   Diphosphate, Pyrophosphate + N-(5-Phospho-D-ribosyl)anthranilate <-> Anthranilate + 5-Phosphoribosyl 1-pyrophosphate  (chloroplast)
   Genes: LOC110878045 or LOC110878315

Genes: At3g54640, lcl_NC_035435.2_prot_XP_022028632.1_2889, At1g24807, At2g29690, At3g55870, lcl_NC_035440.2_prot_XP_021977506.1_1913, lcl_NC_035440.2_prot_XP_021977507.1_1914, At1g25220, At5g05730, LOC110878045, LOC110878315, LOC110889709, LOC110872730